NceranaePA08_1199 (maureencarey/paradigm): Nucleotide Metabolism
Organism: an organism or community that the file does not name
7 reactions and 4 genes.
The model file names no subsystems; reactions are grouped by the subsystem or pathway that their identifiers have in BiGG, VMH, KEGG or MetaCyc, so a group may be only a fragment of its pathway.

1. Adenylate kinase (Inorganic triphosphate), EC 2.7.4.3
   AMP + Inorganic triphosphate → ADP + Diphosphate  (cytosol)
   Genes: AAJ76_1000042493-t41_1-p1

2. NTP2
   DATP + H2O → DADP + H+ + Phosphate  (cytosol)
   Genes: AAJ76_970009050-t41_1-p1

3. DTTP nucleotidohydrolase, EC 3.6.1.39, 3.6.1.5
   DTTP + H2O → DTDP + H+ + Phosphate  (cytosol)
   Genes: AAJ76_970009050-t41_1-p1

4. 5-Methylcytosine aminohydrolase, EC 3.5.4.1
   5-Methylcytosine + H2O + H+ → Ammonium + Thymine  (cytosol)
   Genes: AAJ76_2200018137-t41_1-p1

5. NTP8, EC 3.6.1.39
   DUTP + H2O → DUDP + H+ + Phosphate  (cytosol)
   Genes: AAJ76_970009050-t41_1-p1

6. CTP synthase  NH3, EC 6.3.4.2
   ATP + Ammonium + UTP → ADP + CTP + 2 H+ + Phosphate  (cytosol)
   Genes: AAJ76_1260007073-t41_1-p1

7. NTP6, EC 3.6.1.15
   DCTP + H2O → DCDP + H+ + Phosphate  (cytosol)
   Genes: AAJ76_970009050-t41_1-p1

Genes: AAJ76_1000042493-t41_1-p1, AAJ76_970009050-t41_1-p1, AAJ76_2200018137-t41_1-p1, AAJ76_1260007073-t41_1-p1